One subsystem of Model Exported from COBRA Toolbox (emilpaulitz/PCM), a genome-scale metabolic model of an organism or community that the file does not name: 7 reactions and 7 genes.

1. ATP sulfurylase, EC 2.7.7.4
   Adenosine 5-triphosphate + H+, proton + Sulfate + 5.67206 prot_G00706 => Diphosphate, Pyrophosphate + Adenosine 5-phosphosulfate  (chloroplast)
   Genes: ATYo_0_3G32050
   Rhea 18133, 18134; KEGG R00529; MetaNetX MNXR188820

2. ATP:adenylylsulfate 3'-phosphotransferase, EC 2.7.1.25
   Adenosine 5-triphosphate + 3 H+, proton + Adenosine 5-phosphosulfate + 0.165483 prot_Q43295 => Adenosine 5-diphosphate + 3'-Phosphoadenylyl sulfate  (chloroplast)
   Genes: At2g14750
   Rhea 24152, 24153; KEGG R00509; MetaNetX MNXR190488
   Note: Imported from aragem model, gpr from Uniprot

3. ATP:adenylylsulfate 3'-phosphotransferase, EC 2.7.1.25
   Adenosine 5-triphosphate + 3 H+, proton + Adenosine 5-phosphosulfate + 0.17765 prot_O49196 => Adenosine 5-diphosphate + 3'-Phosphoadenylyl sulfate  (chloroplast)
   Genes: At4g39940
   Rhea 24152, 24153; KEGG R00509; MetaNetX MNXR190488
   Note: Imported from aragem model, gpr from Uniprot

4. ATP:adenylylsulfate 3'-phosphotransferase, EC 2.7.1.25
   Adenosine 5-triphosphate + 3 H+, proton + Adenosine 5-phosphosulfate + 0.18925 prot_Q84JF0 => Adenosine 5-diphosphate + 3'-Phosphoadenylyl sulfate  (chloroplast)
   Genes: At5g67520
   Rhea 24152, 24153; KEGG R00509; MetaNetX MNXR190488
   Note: Imported from aragem model, gpr from Uniprot

5. ATP sulfurylase, EC 2.7.7.4
   Adenosine 5-triphosphate + H+, proton + Sulfate + 5.7425 prot_G01013 => Diphosphate, Pyrophosphate + Adenosine 5-phosphosulfate  (chloroplast)
   Genes: ATYo_0_4G21890
   Rhea 18133, 18134; KEGG R00529; MetaNetX MNXR188820

6. ATP sulfurylase, EC 2.7.7.4
   Adenosine 5-triphosphate + H+, proton + Sulfate + 5.74921 prot_G01250 => Diphosphate, Pyrophosphate + Adenosine 5-phosphosulfate  (chloroplast)
   Genes: ATYo_0_5G42940
   Rhea 18133, 18134; KEGG R00529; MetaNetX MNXR188820

7. SO3 reductase, EC 1.8.7.1
   7 H+, proton + Sulfite + 6 Reduced ferredoxin + 1.84182 prot_G01325 => 3 H2O, water + 6 Oxidized ferredoxin + Hydrosulfide  (chloroplast)
   Genes: ATYo_0_5G13370
   KEGG R00859; MetaNetX MNXR104653

Genes: ATYo_0_3G32050, ATYo_0_4G21890, ATYo_0_5G42940, At2g14750, At4g39940, At5g67520, ATYo_0_5G13370

Subsystem: MetaCyc:assimilatory sulfate reduction IV